# De Novo Triacylglycerol Biosynthesis TG(a-21:0/i-18:0/8:0) (PW148251)

Organism: Mus musculus
Category: Metabolic
Propagated by homology from PW039477

## Summary
A triglyceride (TG, triacylglycerol, TAG, or triacylglyceride) is an ester derived from glycerol and three fatty acids. Triglycerides are the main constituents of body fat in humans and other animals, as well as vegetable fat. They are also present in the blood to enable the bidirectional transference of adipose fat and blood glucose from the liver, and are a major component of human skin oils. (Wikipedia) De novo biosynthesis of triglycerides is also known as the phosphatidic acid pathway, and it is mainly associated with the liver and adipose tissue. All membrane-localized enzymes are coloured dark green in the image. First, dihydroxyacetone phosphate (or glycerone phosphate) from glycolysis is used by the cytosolic enzyme glycerol-3-phosphate dehydrogenase [NAD(+)] to synthesize sn-glycerol 3-phosphate. Second, the mitochondrial outer membrane enzyme glycerol-3-phosphate acyltransferase esterifies an acyl-group to the sn-1 position of sn-glycerol 3-phosphate to form 1-acyl-sn-glycerol 3-phosphate (lysophosphatidic acid or LPA). The next three steps are localized to the endoplasmic reticulum membrane. The enzyme 1-acyl-sn-glycerol-3-phosphate acyltransferase converts LPA into phosphatidic acid (1,2-diacyl-sn-glycerol 3-phosphate) by esterifying an acyl-group to the sn-2 position of the glycerol backbone. Next, magnesium-dependent phosphatidate phosphatase catalyzes the conversion of phosphatidic acid into diacylglycerol. Last, the enzyme diacylglycerol O-acyltransferase synthesizes triacylglycerol from diacylglycerol and a fatty acyl-CoA.

## Reactions among these elements
1. Dihydroxyacetone phosphate + NADH => Glycerol 3-phosphate + NAD; catalysed by Glycerol-3-phosphate dehydrogenase [NAD(+)], cytoplasmic (Gpd1)
2. Anteisoheneicosanoyl-CoA + Glycerol 3-phosphate => Coenzyme A + LysoPA(a-21:0/0:0); catalysed by Glycerol-3-phosphate acyltransferase (Gpam)
3. LysoPA(a-21:0/0:0) + Isooctadecanoyl-CoA => Coenzyme A + PA(a-21:0/i-18:0); catalysed by 1-Acyl-sn-glycerol-3-phosphate acyltransferase (Agpat2)
4. PA(a-21:0/i-18:0) + Water => DG(a-21:0/i-18:0/0:0) + Phosphate; catalysed by Phosphatidate phosphatase (Lpin1)
5. DG(a-21:0/i-18:0/0:0) + Octanoyl-CoA => TG(a-21:0/i-18:0/8:0) + Coenzyme A; catalysed by Diacylglycerol O-acyltransferase

## Proteins
Glycerol-3-phosphate dehydrogenase [NAD(+)], cytoplasmic (Gpd1, P13707)

## Metabolites
Anteisoheneicosanoyl-CoA; Coenzyme A; DG(a-21:0/i-18:0/0:0); Dihydroxyacetone phosphate; Glycerol 3-phosphate; Hydrogen Ion; Isooctadecanoyl-CoA; LysoPA(a-21:0/0:0); NAD; NADH; Octanoyl-CoA; PA(a-21:0/i-18:0); Phosphate; TG(a-21:0/i-18:0/8:0); Water